One subsystem of AGORA2 Lachnospiraceae bacterium 7 1 58FAA, a genome-scale metabolic model of Lachnospiraceae bacterium 7 1 58FAA, version 2.01: 4 reactions and 3 genes.
Reactions are grouped by the subsystem they have in other AGORA2 strains.

1. Oxaloacetate Decarboxylase, EC 1.1.1.38, 1.1.1.40, 4.1.1.-, 4.1.1.3
   proton + Oxaloacetate -> Carbon dioxide + Pyruvate  (cytoplasm)
   Genes: HMPREF0995_RS25845

2. ATP:(R)-Glycerate 3-Phosphotransferase Ec:2.7.1.31
   ATP + D-glycerate -> 3-Phospho-D-glycerate + ADP + proton  (cytoplasm)
   Genes: HMPREF0995_RS13600

3. Isocitrate:NADP+ Oxidoreductase (Decarboxylating) Ec:1.1.1.42
   Isocitrate + Nicotinamide adenine dinucleotide phosphate <-> oxalatosuccinate(3-) + proton + Nicotinamide adenine dinucleotide phosphate - reduced  (cytoplasm)
   Genes: HMPREF0995_RS11765

4. Oxalosuccinate:NADP+ Oxidoreductase (Decarboxylating) Ec:1.1.1.42
   oxalatosuccinate(3-) + proton -> 2-Oxoglutarate + Carbon dioxide  (cytoplasm)
   Genes: HMPREF0995_RS11765

Genes: HMPREF0995_RS25845, HMPREF0995_RS11765, HMPREF0995_RS13600

Subsystem: Unassigned